glycogen degradation II in an organism or community that the file does not name
Subsystem of BC (cumbof/muODE), a genome-scale metabolic model of an organism or community that the file does not name. It holds 57 reactions and 6 genes.

1. ATP:D-fructose 6-phosphotransferase, EC 2.7.1.1, 2.7.1.2
   ATP + D-Fructose => H+ + ADP + D-fructose-6-phosphate  (cytosol)
   Genes: CP022412_2_220

2. ITP:D-fructose 6-phosphotransferase, EC 2.7.1.1, 2.7.1.2
   D-Fructose + ITP => H+ + IDP + D-fructose-6-phosphate  (cytosol)
   Genes: CP022412_2_220

3. D-Ribose 1,5-phosphomutase, EC 5.4.2.2
   Ribose 1-phosphate <=> ribose-5-phosphate  (cytosol)
   Genes: CP022412_2_3144

4. dATP:D-fructose 6-phosphotransferase, EC 2.7.1.1, 2.7.1.2
   D-Fructose + dATP => H+ + D-fructose-6-phosphate + dADP  (cytosol)
   Genes: CP022412_2_220

5. ATP:D-mannose 6-phosphotransferase, EC 2.7.1.1, 2.7.1.2
   ATP + D-Mannose => H+ + ADP + D-mannose-6-phosphate  (cytosol)
   Genes: CP022412_2_220

6. ITP:D-mannose 6-phosphotransferase, EC 2.7.1.1, 2.7.1.2
   ITP + D-Mannose => H+ + IDP + D-mannose-6-phosphate  (cytosol)
   Genes: CP022412_2_220

7. dATP:D-mannose 6-phosphotransferase, EC 2.7.1.1, 2.7.1.2
   dATP + D-Mannose => H+ + dADP + D-mannose-6-phosphate  (cytosol)
   Genes: CP022412_2_220

8. ATP:beta-D-glucose 6-phosphotransferase, EC 2.7.1.1, 2.7.1.2
   beta-D-Glucose + ATP => H+ + ADP + beta-D-Glucose 6-phosphate  (cytosol)
   Genes: CP022412_2_220

9. alpha-D-glucose 1,6-phosphomutase, EC 5.4.2.2
   Glucose-1-phosphate <=> beta-D-Glucose 6-phosphate  (cytosol)
   Genes: CP022412_2_3144

10. ATP:D-glucosamine 6-phosphotransferase, EC 2.7.1.1, 2.7.1.2
   ATP + GLUM => H+ + ADP + D-Glucosamine phosphate  (cytosol)
   Genes: CP022412_2_220

11. ITP:D-glucosamine 6-phosphotransferase, EC 2.7.1.1, 2.7.1.2
   ITP + GLUM => H+ + IDP + D-Glucosamine phosphate  (cytosol)
   Genes: CP022412_2_220

12. dATP:D-glucosamine 6-phosphotransferase, EC 2.7.1.1, 2.7.1.2
   dATP + GLUM => H+ + D-Glucosamine phosphate + dADP  (cytosol)
   Genes: CP022412_2_220

13. ATP:D-hexose 6-phosphotransferase, EC 2.7.1.1, 2.7.1.2
   ATP + D-Hexose => ADP + D-Hexose 6-phosphate  (cytosol)
   Genes: CP022412_2_220

14. ITP:D-hexose 6-phosphotransferase, EC 2.7.1.1, 2.7.1.2
   ITP + D-Hexose => IDP + D-Hexose 6-phosphate  (cytosol)
   Genes: CP022412_2_220

15. dATP:D-hexose 6-phosphotransferase, EC 2.7.1.1, 2.7.1.2
   dATP + D-Hexose => dADP + D-Hexose 6-phosphate  (cytosol)
   Genes: CP022412_2_220

16. ATP:D-hexose 6-phosphotransferase, EC 2.7.1.1, 2.7.1.2
   ATP + Sorbitol => H+ + ADP + Sorbitol 6-phosphate  (cytosol)
   Genes: CP022412_2_220

17. ITP:D-hexose 6-phosphotransferase, EC 2.7.1.1, 2.7.1.2
   ITP + Sorbitol => H+ + IDP + Sorbitol 6-phosphate  (cytosol)
   Genes: CP022412_2_220

18. dATP:D-hexose 6-phosphotransferase, EC 2.7.1.1, 2.7.1.2
   dATP + Sorbitol => H+ + dADP + Sorbitol 6-phosphate  (cytosol)
   Genes: CP022412_2_220

19. alpha-D-Hexose 1-phosphate 1,6-phosphomutase, EC 5.4.2.2
   alpha-D-Hexose 1-phosphate <=> alpha-D-Hexose 6-phosphate  (cytosol)
   Genes: CP022412_2_3144

20. Dextrin 6-alpha-D-glucanohydrolase, EC 3.2.1.33, 2.4.1.25
   H2O + Starch => D-Glucose + Amylose  (cytosol)

21. ATP:D-glucose 6-phosphotransferase, EC 2.7.1.1, 2.7.1.2
   ATP + D-Glucose => H+ + ADP + D-glucose-6-phosphate  (cytosol)
   Genes: CP022412_2_220

22. alpha-D-Glucose 1-phosphate 1,6-phosphomutase, EC 5.4.2.2
   Glucose-1-phosphate <=> D-glucose-6-phosphate  (cytosol)
   Genes: CP022412_2_3144

23. ITP:D-glucose 6-phosphotransferase, EC 2.7.1.1, 2.7.1.2
   D-Glucose + ITP => H+ + D-glucose-6-phosphate + IDP  (cytosol)
   Genes: CP022412_2_220

24. dATP:D-glucose 6-phosphotransferase, EC 2.7.1.1, 2.7.1.2
   D-Glucose + dATP => H+ + D-glucose-6-phosphate + dADP  (cytosol)
   Genes: CP022412_2_220

25. Amylomaltase (maltotriose), EC 3.2.1.33, 2.4.1.25
   Maltose + Amylotriose <=> D-Glucose + Maltotetraose  (cytosol)

26. Amylomaltase (maltotetraose), EC 3.2.1.33, 2.4.1.25
   Maltose + Maltotetraose <=> D-Glucose + Maltopentaose  (cytosol)

27. Amylomaltase (maltopentaose), EC 3.2.1.33, 2.4.1.25
   Maltose + Maltopentaose <=> D-Glucose + Maltohexaose  (cytosol)

28. Amylomaltase (maltohexaose), EC 3.2.1.33, 2.4.1.25
   Maltose + Maltohexaose <=> D-Glucose + Maltoheptaose  (cytosol)

29. 1,4-alpha-D-Glucan:orthophosphate alpha-D-glucosyltransferase, EC 2.4.1.1
   Phosphate + Starch => Glucose-1-phosphate + Amylose  (cytosol)
   Genes: CP022412_2_2885

30. glycogen phosphorylase, EC 2.4.1.1
   Phosphate + branching glycogen <=> Glucose-1-phosphate + glycogen(n-1)branch  (cytosol)
   Genes: CP022412_2_2885

31. ITP:D-glucose 6-phosphotransferase, EC 2.7.1.1, 2.7.1.2
   beta-D-Glucose + ITP => H+ + IDP + beta-D-Glucose 6-phosphate  (cytosol)
   Genes: CP022412_2_220

32. ATP:D-fructose 6-phosphotransferase, EC 2.7.1.1, 2.7.1.2
   ATP + D-Fructose => H+ + ADP + 6-O-phosphonato-beta-D-fructofuranose  (cytosol)
   Genes: CP022412_2_220

33. ITP:D-fructose 6-phosphotransferase, EC 2.7.1.1, 2.7.1.2
   D-Fructose + ITP => H+ + IDP + 6-O-phosphonato-beta-D-fructofuranose  (cytosol)
   Genes: CP022412_2_220

34. D-Ribose 1,5-phosphomutase, EC 5.4.2.2
   Ribose 1-phosphate <=> alpha-D-Ribose 5-phosphate  (cytosol)
   Genes: CP022412_2_3144

35. dATP:D-glucose 6-phosphotransferase, EC 2.7.1.1, 2.7.1.2
   beta-D-Glucose + dATP => H+ + dADP + beta-D-Glucose 6-phosphate  (cytosol)
   Genes: CP022412_2_220

36. dATP:D-fructose 6-phosphotransferase, EC 2.7.1.1, 2.7.1.2
   D-Fructose + dATP => H+ + dADP + 6-O-phosphonato-beta-D-fructofuranose  (cytosol)
   Genes: CP022412_2_220

37. ATP:D-mannose 6-phosphotransferase, EC 2.7.1.1, 2.7.1.2
   ATP + ALPHA-D-MANNOSE => H+ + ADP + D-mannose-6-phosphate  (cytosol)
   Genes: CP022412_2_220

38. ATP:D-mannose 6-phosphotransferase, EC 2.7.1.1, 2.7.1.2
   ATP + beta-D-Mannose => H+ + ADP + D-mannose-6-phosphate  (cytosol)
   Genes: CP022412_2_220

39. ITP:D-mannose 6-phosphotransferase, EC 2.7.1.1, 2.7.1.2
   ITP + ALPHA-D-MANNOSE => H+ + IDP + D-mannose-6-phosphate  (cytosol)
   Genes: CP022412_2_220

40. ITP:D-mannose 6-phosphotransferase, EC 2.7.1.1, 2.7.1.2
   ITP + beta-D-Mannose => H+ + IDP + D-mannose-6-phosphate  (cytosol)
   Genes: CP022412_2_220

41. dATP:D-mannose 6-phosphotransferase, EC 2.7.1.1, 2.7.1.2
   dATP + ALPHA-D-MANNOSE => H+ + dADP + D-mannose-6-phosphate  (cytosol)
   Genes: CP022412_2_220

42. dATP:D-mannose 6-phosphotransferase, EC 2.7.1.1, 2.7.1.2
   dATP + beta-D-Mannose => H+ + dADP + D-mannose-6-phosphate  (cytosol)
   Genes: CP022412_2_220

43. ATP:D-glucosamine 6-phosphotransferase, EC 2.7.1.1, 2.7.1.2
   ATP + beta-D-Glucosamine => H+ + ADP + D-Glucosamine phosphate  (cytosol)
   Genes: CP022412_2_220

44. ITP:D-glucosamine 6-phosphotransferase, EC 2.7.1.1, 2.7.1.2
   ITP + beta-D-Glucosamine => H+ + IDP + D-Glucosamine phosphate  (cytosol)
   Genes: CP022412_2_220

45. dATP:D-glucosamine 6-phosphotransferase, EC 2.7.1.1, 2.7.1.2
   dATP + beta-D-Glucosamine => H+ + D-Glucosamine phosphate + dADP  (cytosol)
   Genes: CP022412_2_220

46. ATP:D-fructose 6-phosphotransferase, EC 2.7.1.1, 2.7.1.2
   ATP + FRUCTOSE => H+ + ADP + 6-O-phosphonato-beta-D-fructofuranose  (cytosol)
   Genes: CP022412_2_220

47. R06158, EC 3.2.1.33, 2.4.1.25
   H2O + Dextrin => Amylose + ALPHA-D-GLUCOSE  (cytosol)

48. ITP:D-glucose 6-phosphotransferase, EC 2.7.1.1, 2.7.1.2
   ITP + ALPHA-D-GLUCOSE => H+ + IDP + 6-O-phosphonato-alpha-D-glucopyranose  (cytosol)
   Genes: CP022412_2_220

49. dATP:D-glucose 6-phosphotransferase, EC 2.7.1.1, 2.7.1.2
   dATP + ALPHA-D-GLUCOSE => H+ + dADP + 6-O-phosphonato-alpha-D-glucopyranose  (cytosol)
   Genes: CP022412_2_220

50. ATP:alpha-D-glucose 6-phosphotransferase, EC 2.7.1.1, 2.7.1.2
   ATP + ALPHA-D-GLUCOSE => H+ + ADP + 6-O-phosphonato-alpha-D-glucopyranose  (cytosol)
   Genes: CP022412_2_220

51. R06185, EC 2.4.1.1
   Phosphate + Dextrin => Glucose-1-phosphate + Amylose  (cytosol)
   Genes: CP022412_2_2885

52. gamma-amylase (exo, acting on n=27 starch), EC 3.2.1.3
   26 H2O + starch (n=27, 3xalpha1-6, 23xalpha1-4)-e0 => 27 D-Glucose  (extracellular space)
   Genes: CP022412_2_2457 or CP022412_2_3393 or CP022412_2_465

53. gamma-amylase (exo, acting on maltotridecaose), EC 3.2.1.3
   12 H2O + Maltotridecaose-e0 => 13 D-Glucose  (extracellular space)
   Genes: CP022412_2_2457 or CP022412_2_3393 or CP022412_2_465

54. gamma-amylase (exo, acting on Maltoundecaose), EC 3.2.1.3
   10 H2O + Maltoundecaose-e0 => 11 D-Glucose  (extracellular space)
   Genes: CP022412_2_2457 or CP022412_2_3393 or CP022412_2_465

55. gamma-amylase (exo, acting on Maltooctaose), EC 3.2.1.3
   7 H2O + Maltooctaose-e0 => 8 D-Glucose  (extracellular space)
   Genes: CP022412_2_2457 or CP022412_2_3393 or CP022412_2_465

56. gamma-amylase (exo, acting on Maltohexaose), EC 3.2.1.3
   5 H2O + Maltohexaose-e0 => 6 D-Glucose  (extracellular space)
   Genes: CP022412_2_2457 or CP022412_2_3393 or CP022412_2_465

57. gamma-amylase (exo, acting on n=19 starch), EC 3.2.1.3
   18 H2O + starch (n=19, 3xalpha1-6, 15xalpha1-4)-e0 => 19 D-Glucose  (extracellular space)
   Genes: CP022412_2_2457 or CP022412_2_3393 or CP022412_2_465

Genes: CP022412_2_220, CP022412_2_3144, CP022412_2_2885, CP022412_2_2457, CP022412_2_3393, CP022412_2_465